# Cardiolipin Biosynthesis CL(12:0/12:0/20:1(13Z)/26:1(11Z)) (PW006085)

Organism: Saccharomyces cerevisiae S288C
Source: YMDB

## Proteins
Probable 1-acyl-sn-glycerol-3-phosphate acyltransferase (SLC1, YDL052C, P33333); Glycerol-3-phosphate O-acyltransferase 1 (GPT1, YBL011W, P32784); Glycerol-3-phosphate O-acyltransferase 2 (GPT2, YKR067W, P36148); Lysophospholipid acyltransferase (ALE1, YOR175C, Q08548); CDP-diacylglycerol--glycerol-3-phosphate 3-phosphatidyltransferase (PGS1, YCL004W, P25578); Phosphatidate cytidylyltransferase (CDS1, YBR029C, P38221); Cardiolipin synthase (CRD1, YDL142C, Q07560); Lipase 5 (TGL5, YOR081C, Q12043); Lipase 4 (TGL4, YKR089C, P36165); Phosphatidylglycerophosphatase GEP4, mitochondrial (GEP4, YHR100C, P38812); Taz1p (N1NWI7); Cld1p (N1P9W4); Mitochondrial distribution and morphology protein 35 (MDM35, YKL053C-A, O60200); Mitochondrial distribution and morphology protein 10 (MDM10, YAL010C, P18409); Maintenance of mitochondrial morphology protein 1 (MMM1, YLL006W, P41800); Mitochondrial distribution and morphology protein 34 (MDM34, YGL219C, P53083); Phosphatidate cytidylyltransferase, mitochondrial (TAM41, YGR046W, P53230); Protein UPS1, mitochondrial (UPS1, YLR193C, Q05776); Lysophosphatidic acid:oleoyl-CoA acyltransferase 1 (LOA1, YPR139C, Q06508); Mitochondrial distribution and morphology protein 12 (MDM12, YOL009C, Q92328)

## Metabolites
Coenzyme A; Glycerol 3-phosphate; Pyrophosphate; LPA(16:0/0:0); Cytidine triphosphate; Palmityl-CoA; Dihydroxyacetone phosphate; Cytidine monophosphate; NADPH; NADP; hexadec-2-enoyl-CoA; palmitoyl-CoA; hydron; water; phosphate; PA(16:0/16:1(9Z)); CL(12:0/12:0/20:1(13Z)/26:1(11Z)); 1-MLCL(0:0/12:0/12:0/20:1(13Z)); 2-MLCL(16:0/16:0/16:0/0:0); CDP-DG(12:0/12:0); CDP-DG(20:1(13Z)/26:1(11Z)); PA(12:0/12:0); PG(12:0/12:0); Glycerone phosphate; PGP(12:0/12:0)

## Reactions of these enzymes among the pathway's metabolites
1. PA(12:0/12:0) + Hydrogen Ion + Cytidine triphosphate => Pyrophosphate + CDP-DG(12:0/12:0); enzyme: Phosphatidate cytidylyltransferase (CDS1), Phosphatidate cytidylyltransferase, mitochondrial (TAM41)
2. CDP-DG(12:0/12:0) + Glycerol 3-phosphate => PGP(12:0/12:0) + Hydrogen Ion + Cytidine monophosphate; enzyme: CDP-diacylglycerol--glycerol-3-phosphate 3-phosphatidyltransferase (PGS1)
3. PGP(12:0/12:0) + Water => Phosphate + PG(12:0/12:0); enzyme: Phosphatidylglycerophosphatase GEP4, mitochondrial (GEP4)
4. PG(12:0/12:0) + CDP-DG(20:1(13Z)/26:1(11Z)) => Cytidine monophosphate + Hydrogen Ion + CL(12:0/12:0/20:1(13Z)/26:1(11Z)); enzyme: Cardiolipin synthase (CRD1)
5. CL(12:0/12:0/20:1(13Z)/26:1(11Z)) => 1-MLCL(0:0/12:0/12:0/20:1(13Z)); enzyme: Cld1p (N1P9W4)
6. 2-MLCL(16:0/16:0/16:0/0:0) => CL(12:0/12:0/20:1(13Z)/26:1(11Z)); enzyme: Taz1p (N1NWI7)